One subsystem of 76857.9 (emmamglass/PATHGENN), a genome-scale metabolic model of Fusobacterium polymorphum: 25 reactions and 28 genes.
The model file names no subsystems; reactions are grouped by the subsystem or pathway that their identifiers have in BiGG, VMH, KEGG or MetaCyc, so a group may be only a fragment of its pathway.
Identifiers like fhw:RN87_05820 are KEGG genes, often of other species, which seem to stand in for this genome's matching genes.

1. Phosphoglucomutase, EC 5.4.2.2, 5.4.2.5
   Glucose-1-phosphate <=> D-glucose-6-phosphate  (cytosol)
   Genes: fhw:RN87_05820 or scou:SCORR_v1c07590

2. Glucose-6-Phosphate Isomerase, EC 5.1.3.15, 5.3.1.9
   D-glucose-6-phosphate <=> beta-D-Glucose 6-phosphate  (cytosol)
   Genes: fus:HMPREF0409_02025

3. Glucokinase, EC 2.7.1.1, 2.7.1.2
   beta-D-Glucose + ATP <=> beta-D-Glucose 6-phosphate + ADP + H+  (cytosol)
   Genes: myl:C3E77_01360 or bpw:WESB_1395 or css:Cst_c02940 or fus:HMPREF0409_00426

4. Glucose-6-Phosphate Isomerase, EC 5.3.1.9
   beta-D-Glucose 6-phosphate <=> D-fructose-6-phosphate  (cytosol)
   Genes: fus:HMPREF0409_02025

5. ATP:alpha-D-glucose 6-phosphotransferase, EC 2.7.1.1, 2.7.1.2
   ALPHA-D-GLUCOSE + ATP <=> 6-O-phosphonato-alpha-D-glucopyranose + ADP + H+  (cytosol)
   Genes: myl:C3E77_01360 or bpw:WESB_1395 or css:Cst_c02940 or fus:HMPREF0409_00426

6. RXN-6182, EC 5.3.1.9
   6-O-phosphonato-alpha-D-glucopyranose <=> 6-O-phosphonato-beta-D-fructofuranose  (cytosol)
   Genes: fus:HMPREF0409_02025

7. D-fructose 1,6-diphosphatase, EC 3.1.3.11
   1,6-di-O-phosphonato-beta-D-fructofuranose + H2O <=> 6-O-phosphonato-beta-D-fructofuranose + Phosphate  (cytosol)
   Genes: fnu:FN1159 or fhw:RN87_07250

8. 6-phosphofructokinase, EC 2.7.1.11
   ATP + 6-O-phosphonato-beta-D-fructofuranose <=> ADP + H+ + 1,6-di-O-phosphonato-beta-D-fructofuranose  (cytosol)
   Genes: fnc:HMPREF0946_01975

9. 1,6-Diphosphofructose aldolase, EC 4.1.2.13
   1,6-di-O-phosphonato-beta-D-fructofuranose <=> Glycerone-phosphate + Glyceraldehyde3-phosphate  (cytosol)
   Genes: fhw:RN87_10330

10. Triosephosphate Isomerase, EC 5.3.1.1
   Glyceraldehyde3-phosphate <=> Glycerone-phosphate  (cytosol)
   Genes: fhw:RN87_04920

11. 3-phosphoglyceraldehyde dehydrogenase, EC 1.2.1.12, 1.2.1.59
   NAD + Phosphate + Glyceraldehyde3-phosphate <=> NADH + H+ + 1,3-Bisphospho-D-glycerate  (cytosol)
   Genes: fhw:RN87_09270

12. 3-PGK, EC 2.7.2.3
   3-Phosphoglycerate + ATP <=> 1,3-Bisphospho-D-glycerate + ADP  (cytosol)
   Genes: fnu:FN0654

13. Protein-N(pai)-phosphohistidine:sugar N(pai)-phosphotransferase, EC 2.7.1.69
   Protein N-pros-phosphohistidine + ALPHA-D-GLUCOSE <=> Protein histidine + 6-O-phosphonato-alpha-D-glucopyranose  (cytosol)
   Genes: fnu:FN0915

14. Protein-N(pai)-phosphohistidine:sugar N(pai)-phosphotransferase, EC 2.7.1.69
   Salicin + Protein N-pros-phosphohistidine <=> Salicin-6P + Protein histidine  (cytosol)
   Genes: fnu:FN0915

15. Protein-N(pai)-phosphohistidine:sugar N(pai)-phosphotransferase, EC 2.7.1.69
   Ursin + Protein N-pros-phosphohistidine <=> Arbutin-6P + Protein histidine  (cytosol)
   Genes: fnu:FN0915

16. ATP:oxaloacetate carboxy-lyase (transphosphorylating), EC 4.1.1.49
   ATP + Oxaloacetate <=> ADP + CO2 + Phosphoenolpyruvate  (cytosol)
   Genes: fhw:RN87_08920

17. ATP:pyruvate 2-O-phosphotransferase, EC 2.7.1.40
   ADP + Phosphoenolpyruvate + H+ <=> ATP + Pyruvate  (cytosol)
   Genes: fhw:RN87_03280

18. pyruvate dehydrogenase E1 component alpha subunit, EC 1.2.4.1, 2.2.1.6, 4.1.1.1
   Pyruvate + TPP + H+ => CO2 + 2-Hydroxyethyl-ThPP  (cytosol)
   Genes: fhw:RN87_01985 or dmi:Desmer_3333 or fhw:RN87_01990

19. (S)-Lactate:NAD+ oxidoreductase, EC 1.1.1.27
   L-Lactate + NAD <=> NADH + Pyruvate + H+  (cytosol)
   Genes: fhw:RN87_08600

20. pyruvate synthase, EC 1.2.7.-, 1.2.7.1
   CoA + Pyruvate + 2 Oxidizedferredoxin <=> CO2 + Acetyl-CoA + H+ + 2 Reducedferredoxin  (cytosol)
   Genes: fhw:RN87_08925 or fhw:RN87_04680

21. 14-3-2-protein, EC 4.2.1.11
   2-Phospho-D-glycerate <=> H2O + Phosphoenolpyruvate  (cytosol)
   Genes: fpei:C4N17_10230

22. 2-Phospho-D-glycerate 2,3-phosphomutase, EC 5.4.2.1, 5.4.2.11, 5.4.2.12
   3-Phosphoglycerate <=> 2-Phospho-D-glycerate  (cytosol)
   Genes: fhw:RN87_06530

23. ALCOHOL-DEHYDROG-RXN, EC 1.1.1.1, 1.1.1.71
   Ethanol + NAD <=> Acetaldehyde + NADH + H+  (cytosol)
   Genes: thl:TEH_10190

24. Aldehyde Dehydrogenase, Putative (Aldh), EC 1.2.1.3, 1.2.1.5
   H2O + NAD + Acetaldehyde <=> NADH + Acetate + 2 H+  (cytosol)
   Genes: fhw:RN87_05310

25. Aldose 1-epimerase, EC 5.1.3.3
   D-Glucose <=> beta-D-Glucose  (cytosol)
   Genes: fhw:RN87_01035

Genes: fnu:FN1159, fhw:RN87_07250, fhw:RN87_05820, scou:SCORR_v1c07590, myl:C3E77_01360, bpw:WESB_1395, css:Cst_c02940, fus:HMPREF0409_00426, fnu:FN0654, fhw:RN87_08920, fhw:RN87_09270, fhw:RN87_03280, fhw:RN87_06530, fus:HMPREF0409_02025, fnu:FN0915, fhw:RN87_01985, dmi:Desmer_3333, fhw:RN87_01990, fhw:RN87_10330, thl:TEH_10190, fhw:RN87_08600, fhw:RN87_08925, fhw:RN87_04680, fpei:C4N17_10230, fhw:RN87_01035, fhw:RN87_04920, fhw:RN87_05310, fnc:HMPREF0946_01975

Subsystem: Glycolysis / Gluconeogenesis